Glycine, serine and threonine metabolism in Chlamydia pneumoniae TW-183
Subsystem of 182082.4 (emmamglass/Bacterial_Pathogens_GENRE_Database), a genome-scale metabolic model of Chlamydia pneumoniae TW-183. It holds 8 reactions and 8 genes.
The model file names no subsystems; reactions are grouped by the subsystem or pathway that their identifiers have in BiGG, VMH, KEGG or MetaCyc, so a group may be only a fragment of its pathway.
The model names genes by KEGG entries, such as mamo:A6B35_32655. These are probably homologs, not this organism's own genes.

reaction | equation | compartment | EC | gene rule | PMID
Creatine amidinohydrolase | Creatine + H2O -> Urea + Sarcosine | cytosol | 3.5.3.3 | mamo:A6B35_32655 | -
5,10-Methylenetetrahydrofolate:glycine hydroxymethyltransferase | L-Serine + Tetrahydrofolate <-> H2O + Glycine + 5-10-Methylenetetrahydrofolate | cytosol | 2.1.2.1 | cpn:CPn0521 | -
Glycine:ferricytochrome-c oxidoreductase (deaminating) | 2 Cytochrome c3+ + Glycine + H2O <-> 2 Cytochrome c2+ + NH3 + Glyoxalate + 2 H+ | cytosol | 1.4.2.1 | - | -
Aspartate Kinase | ATP + L-Aspartate <-> ADP + 4-Phospho-L-aspartate | cytosol | 2.7.2.4 | cpn:CPn1049 | -
Aspartate-Semialdehyde Dehydrogenase | 4-Phospho-L-aspartate + NADPH + H+ <-> L-Aspartate4-semialdehyde + NADP + Phosphate | cytosol | 1.2.1.11 | kci:CKCE_0405 or cpn:CPn1048 | -
R09800 | Ectoine + H2O <-> (2S)-2-acetamido-4-aminobutanoate | cytosol | 3.5.4.44 | hadh:FRZ61_08310 | -
Cdp-Diacylglycerol:L-Serine 3-Phosphatidyltransferase | L-Serine + CDP-diacylglycerol <-> CMP + H+ + ps_BS | cytosol | 2.7.8.8 | cpn:CPn0983 | -
dihydrolipoylprotein:NAD+ oxidoreductase | Dihydrolipolprotein + NAD <-> Lipoylprotein + NADH + H+ | cytosol | 1.8.1.4 | cpt:CpB0862 | -

Genes: mamo:A6B35_32655, cpn:CPn0521, kci:CKCE_0405, cpn:CPn1048, cpn:CPn1049, hadh:FRZ61_08310, cpn:CPn0983, cpt:CpB0862